v1 (niazchebuet/mazie_CH): Reactions with no subsystem (part 41 of 94)
Organism: Zea mays
2256 reactions and 3193 genes.

- 2-Oxo Acid ⇌ CO2 + Aldehyde in the  Bundle sheath cytosol. 2-oxo-acid carboxy-lyase (aldehyde-forming), encoded by AC197705.4_FG or LOC103642047 or LOC542651 or LOC103642047 or LOC542376 or LOC103642047 or LOC103634444 or LOC103642047 or GRMZM2G038170 or LOC103642047 or LOC541919 or LOC542651 or LOC542376 or LOC542651 or LOC103634444 or LOC542651 or GRMZM2G038170 or LOC542651 or LOC541919 or LOC542376 or LOC103634444 or LOC542376 or GRMZM2G038170 or LOC542376 or LOC541919 or LOC103634444 or GRMZM2G038170 or LOC103634444 or LOC541919 or GRMZM2G038170 or LOC541919.
- H2O + Oxygen + Aliphatic-Amines ⇌ Ammonia + Hydrogen Peroxide + Aldehyde in the  Bundle sheath cytosol. RCH2NH2 oxygen oxidoreductase(deaminating)(flavin-containing)|RCH2NH2 oxygen oxidoreductase (deaminating) (copper-containing), encoded by LOC103641531 or LOC100502189 or LOC103641531 or GRMZM2G009114 or LOC103641531 or LOC103626931 or LOC103641531 or AC186500.3_FGP001 or LOC103641531 or GRMZM2G139028 or LOC103641531 or AC197757.3_FGP003 or LOC103641531 or GRMZM2G430115 or LOC103641531 or LOC100279491 or LOC103641531 or GRMZM2G473915 or LOC103641531 or LOC100383438 or LOC100502189 or GRMZM2G009114 or LOC100502189 or LOC103626931 or LOC100502189 or AC186500.3_FGP001 or LOC100502189 or GRMZM2G139028 or LOC100502189 or AC197757.3_FGP003 or LOC100502189 or GRMZM2G430115 or LOC100502189 or LOC100279491 or LOC100502189 or GRMZM2G473915 or LOC100502189 or LOC100383438 or GRMZM2G009114 or LOC103626931 or GRMZM2G009114 or AC186500.3_FGP001 or GRMZM2G009114 or GRMZM2G139028 or GRMZM2G009114 or AC197757.3_FGP003 or GRMZM2G009114 or GRMZM2G430115 or GRMZM2G009114 or LOC100279491 or GRMZM2G009114 or GRMZM2G473915 or GRMZM2G009114 or LOC100383438 or LOC103626931 or AC186500.3_FGP001 or LOC103626931 or GRMZM2G139028 or LOC103626931 or AC197757.3_FGP003 or LOC103626931 or GRMZM2G430115 or LOC103626931 or LOC100279491 or LOC103626931 or GRMZM2G473915 or LOC103626931 or LOC100383438 or AC186500.3_FGP001 or GRMZM2G139028 or AC186500.3_FGP001 or AC197757.3_FGP003 or AC186500.3_FGP001 or GRMZM2G430115 or AC186500.3_FGP001 or LOC100279491 or AC186500.3_FGP001 or GRMZM2G473915 or AC186500.3_FGP001 or LOC100383438 or GRMZM2G139028 or AC197757.3_FGP003 or GRMZM2G139028 or GRMZM2G430115 or GRMZM2G139028 or LOC100279491 or GRMZM2G139028 or GRMZM2G473915 or GRMZM2G139028 or LOC100383438 or AC197757.3_FGP003 or GRMZM2G430115 or AC197757.3_FGP003 or LOC100279491 or AC197757.3_FGP003 or GRMZM2G473915 or AC197757.3_FGP003 or LOC100383438 or GRMZM2G430115 or LOC100279491 or GRMZM2G430115 or GRMZM2G473915 or GRMZM2G430115 or LOC100383438 or LOC100279491 or GRMZM2G473915 or LOC100279491 or LOC100383438 or GRMZM2G473915 or LOC100383438.
- H2O + Oxygen + Primary-Amines ⇌ Ammonia + Hydrogen Peroxide + Aldehyde in the  Mesophyll cytosol. MR00675[d], encoded by LOC103641531 or LOC100502189 or LOC103641531 or GRMZM2G009114 or LOC103641531 or LOC103626931 or LOC103641531 or AC186500.3_FGP001 or LOC103641531 or GRMZM2G139028 or LOC103641531 or AC197757.3_FGP003 or LOC103641531 or GRMZM2G430115 or LOC103641531 or LOC100279491 or LOC103641531 or GRMZM2G473915 or LOC103641531 or LOC100383438 or LOC100502189 or GRMZM2G009114 or LOC100502189 or LOC103626931 or LOC100502189 or AC186500.3_FGP001 or LOC100502189 or GRMZM2G139028 or LOC100502189 or AC197757.3_FGP003 or LOC100502189 or GRMZM2G430115 or LOC100502189 or LOC100279491 or LOC100502189 or GRMZM2G473915 or LOC100502189 or LOC100383438 or GRMZM2G009114 or LOC103626931 or GRMZM2G009114 or AC186500.3_FGP001 or GRMZM2G009114 or GRMZM2G139028 or GRMZM2G009114 or AC197757.3_FGP003 or GRMZM2G009114 or GRMZM2G430115 or GRMZM2G009114 or LOC100279491 or GRMZM2G009114 or GRMZM2G473915 or GRMZM2G009114 or LOC100383438 or LOC103626931 or AC186500.3_FGP001 or LOC103626931 or GRMZM2G139028 or LOC103626931 or AC197757.3_FGP003 or LOC103626931 or GRMZM2G430115 or LOC103626931 or LOC100279491 or LOC103626931 or GRMZM2G473915 or LOC103626931 or LOC100383438 or AC186500.3_FGP001 or GRMZM2G139028 or AC186500.3_FGP001 or AC197757.3_FGP003 or AC186500.3_FGP001 or GRMZM2G430115 or AC186500.3_FGP001 or LOC100279491 or AC186500.3_FGP001 or GRMZM2G473915 or AC186500.3_FGP001 or LOC100383438 or GRMZM2G139028 or AC197757.3_FGP003 or GRMZM2G139028 or GRMZM2G430115 or GRMZM2G139028 or LOC100279491 or GRMZM2G139028 or GRMZM2G473915 or GRMZM2G139028 or LOC100383438 or AC197757.3_FGP003 or GRMZM2G430115 or AC197757.3_FGP003 or LOC100279491 or AC197757.3_FGP003 or GRMZM2G473915 or AC197757.3_FGP003 or LOC100383438 or GRMZM2G430115 or LOC100279491 or GRMZM2G430115 or GRMZM2G473915 or GRMZM2G430115 or LOC100383438 or LOC100279491 or GRMZM2G473915 or LOC100279491 or LOC100383438 or GRMZM2G473915 or LOC100383438.
- 2-Oxo Acid ⇌ CO2 + Aldehyde in the  Mesophyll cytosol. 2-oxo-acid carboxy-lyase (aldehyde-forming), encoded by AC197705.4_FG or LOC103642047 or LOC542651 or LOC103642047 or LOC542376 or LOC103642047 or LOC103634444 or LOC103642047 or GRMZM2G038170 or LOC103642047 or LOC541919 or LOC542651 or LOC542376 or LOC542651 or LOC103634444 or LOC542651 or GRMZM2G038170 or LOC542651 or LOC541919 or LOC542376 or LOC103634444 or LOC542376 or GRMZM2G038170 or LOC542376 or LOC541919 or LOC103634444 or GRMZM2G038170 or LOC103634444 or LOC541919 or GRMZM2G038170 or LOC541919.
- H2O + Oxygen + Aliphatic-Amines ⇌ Ammonia + Hydrogen Peroxide + Aldehyde in the  Mesophyll cytosol. RCH2NH2 oxygen oxidoreductase(deaminating)(flavin-containing)|RCH2NH2 oxygen oxidoreductase (deaminating) (copper-containing), encoded by LOC103641531 or LOC100502189 or LOC103641531 or GRMZM2G009114 or LOC103641531 or LOC103626931 or LOC103641531 or AC186500.3_FGP001 or LOC103641531 or GRMZM2G139028 or LOC103641531 or AC197757.3_FGP003 or LOC103641531 or GRMZM2G430115 or LOC103641531 or LOC100279491 or LOC103641531 or GRMZM2G473915 or LOC103641531 or LOC100383438 or LOC100502189 or GRMZM2G009114 or LOC100502189 or LOC103626931 or LOC100502189 or AC186500.3_FGP001 or LOC100502189 or GRMZM2G139028 or LOC100502189 or AC197757.3_FGP003 or LOC100502189 or GRMZM2G430115 or LOC100502189 or LOC100279491 or LOC100502189 or GRMZM2G473915 or LOC100502189 or LOC100383438 or GRMZM2G009114 or LOC103626931 or GRMZM2G009114 or AC186500.3_FGP001 or GRMZM2G009114 or GRMZM2G139028 or GRMZM2G009114 or AC197757.3_FGP003 or GRMZM2G009114 or GRMZM2G430115 or GRMZM2G009114 or LOC100279491 or GRMZM2G009114 or GRMZM2G473915 or GRMZM2G009114 or LOC100383438 or LOC103626931 or AC186500.3_FGP001 or LOC103626931 or GRMZM2G139028 or LOC103626931 or AC197757.3_FGP003 or LOC103626931 or GRMZM2G430115 or LOC103626931 or LOC100279491 or LOC103626931 or GRMZM2G473915 or LOC103626931 or LOC100383438 or AC186500.3_FGP001 or GRMZM2G139028 or AC186500.3_FGP001 or AC197757.3_FGP003 or AC186500.3_FGP001 or GRMZM2G430115 or AC186500.3_FGP001 or LOC100279491 or AC186500.3_FGP001 or GRMZM2G473915 or AC186500.3_FGP001 or LOC100383438 or GRMZM2G139028 or AC197757.3_FGP003 or GRMZM2G139028 or GRMZM2G430115 or GRMZM2G139028 or LOC100279491 or GRMZM2G139028 or GRMZM2G473915 or GRMZM2G139028 or LOC100383438 or AC197757.3_FGP003 or GRMZM2G430115 or AC197757.3_FGP003 or LOC100279491 or AC197757.3_FGP003 or GRMZM2G473915 or AC197757.3_FGP003 or LOC100383438 or GRMZM2G430115 or LOC100279491 or GRMZM2G430115 or GRMZM2G473915 or GRMZM2G430115 or LOC100383438 or LOC100279491 or GRMZM2G473915 or LOC100279491 or LOC100383438 or GRMZM2G473915 or LOC100383438.
- H2O + Tetradecanoyl-CoA ⇌ H+ + CoA + Tetradecanoic Acid in the  Bundle sheath cytosol. MR00677[c], encoded by LOC100216902 or LOC100286019 or LOC100216902 or GRMZM2G433002 or LOC100216902 or LOC542694 or LOC100216902 or LOC100193420 or LOC100286019 or GRMZM2G433002 or LOC100286019 or LOC542694 or LOC100286019 or LOC100193420 or GRMZM2G433002 or LOC542694 or GRMZM2G433002 or LOC100193420 or LOC542694 or LOC100193420.
- H2O + Tetradecanoyl-CoA ⇌ H+ + CoA + Tetradecanoic Acid in the  Mesophyll cytosol. MR00677[d], encoded by LOC100216902 or LOC100286019 or LOC100216902 or GRMZM2G433002 or LOC100216902 or LOC542694 or LOC100216902 or LOC100193420 or LOC100286019 or GRMZM2G433002 or LOC100286019 or LOC542694 or LOC100286019 or LOC100193420 or GRMZM2G433002 or LOC542694 or GRMZM2G433002 or LOC100193420 or LOC542694 or LOC100193420.
- H2O + Lauroyl-CoA → H+ + CoA + Dodecanoate in the  Bundle Sheath Peroxisome. MR00678[x], encoded by LOC100216902 or LOC100286019 or LOC100216902 or GRMZM2G433002 or LOC100216902 or LOC542694 or LOC100216902 or LOC100193420 or LOC100286019 or GRMZM2G433002 or LOC100286019 or LOC542694 or LOC100286019 or LOC100193420 or GRMZM2G433002 or LOC542694 or GRMZM2G433002 or LOC100193420 or LOC542694 or LOC100193420.
- H+ + Oxygen + NADPH + Dodecanoate → NADP + H2O + 12-Hydroxydodecanoic Acid in the  Bundle Sheath Peroxisome. MR00319[x], no gene assigned.
- H2O + Decanoyl-CoA → H+ + CoA + Decanoic Acid in the  Bundle Sheath Peroxisome. MR00679[x], encoded by LOC100216902 or LOC100286019 or LOC100216902 or GRMZM2G433002 or LOC100216902 or LOC542694 or LOC100216902 or LOC100193420 or LOC100286019 or GRMZM2G433002 or LOC100286019 or LOC542694 or LOC100286019 or LOC100193420 or GRMZM2G433002 or LOC542694 or GRMZM2G433002 or LOC100193420 or LOC542694 or LOC100193420.
- NADP + Ho- + Decanoic Acid → NADPH + 10-Hydroxydecanoate in the  Bundle Sheath Peroxisome. MR00320[x], no gene assigned.
- H2O + arachidoyl-CoA ⇌ CoA + Arachidic_Acid in the  Bundle sheath cytosol. MR00680[c], encoded by LOC100191529 or LOC100277871 or LOC100191529 or LOC100286193 or LOC100191529 or LOC100273486 or LOC100191529 or LOC100216902 or LOC100191529 or LOC103635012 or LOC100191529 or GRMZM2G049565 or LOC100191529 or LOC100286019 or LOC100191529 or LOC100383169 or LOC100191529 or GRMZM2G433002 or LOC100191529 or LOC103627510 or LOC100191529 or LOC103627511 or LOC100191529 or LOC542694 or LOC100191529 or LOC100502341 or LOC100191529 or LOC103646099 or LOC100191529 or LOC100278796 or LOC100191529 or LOC103647590 or LOC100191529 or LOC103647590 or LOC100191529 or LOC103649312 or LOC100191529 or LOC100193420 or LOC100191529 or LOC103644824 or LOC100191529 or LOC100283760 or LOC100277871 or LOC100286193 or LOC100277871 or LOC100273486 or LOC100277871 or LOC100216902 or LOC100277871 or LOC103635012 or LOC100277871 or GRMZM2G049565 or LOC100277871 or LOC100286019 or LOC100277871 or LOC100383169 or LOC100277871 or GRMZM2G433002 or LOC100277871 or LOC103627510 or LOC100277871 or LOC103627511 or LOC100277871 or LOC542694 or LOC100277871 or LOC100502341 or LOC100277871 or LOC103646099 or LOC100277871 or LOC100278796 or LOC100277871 or LOC103647590 or LOC100277871 or LOC103647590 or LOC100277871 or LOC103649312 or LOC100277871 or LOC100193420 or LOC100277871 or LOC103644824 or LOC100277871 or LOC100283760 or LOC100286193 or LOC100273486 or LOC100286193 or LOC100216902 or LOC100286193 or LOC103635012 or LOC100286193 or GRMZM2G049565 or LOC100286193 or LOC100286019 or LOC100286193 or LOC100383169 or LOC100286193 or GRMZM2G433002 or LOC100286193 or LOC103627510 or LOC100286193 or LOC103627511 or LOC100286193 or LOC542694 or LOC100286193 or LOC100502341 or LOC100286193 or LOC103646099 or LOC100286193 or LOC100278796 or LOC100286193 or LOC103647590 or LOC100286193 or LOC103647590 or LOC100286193 or LOC103649312 or LOC100286193 or LOC100193420 or LOC100286193 or LOC103644824 or LOC100286193 or LOC100283760 or LOC100273486 or LOC100216902 or LOC100273486 or LOC103635012 or LOC100273486 or GRMZM2G049565 or LOC100273486 or LOC100286019 or LOC100273486 or LOC100383169 or LOC100273486 or GRMZM2G433002 or LOC100273486 or LOC103627510 or LOC100273486 or LOC103627511 or LOC100273486 or LOC542694 or LOC100273486 or LOC100502341 or LOC100273486 or LOC103646099 or LOC100273486 or LOC100278796 or LOC100273486 or LOC103647590 or LOC100273486 or LOC103647590 or LOC100273486 or LOC103649312 or LOC100273486 or LOC100193420 or LOC100273486 or LOC103644824 or LOC100273486 or LOC100283760 or LOC100216902 or LOC103635012 or LOC100216902 or GRMZM2G049565 or LOC100216902 or LOC100286019 or LOC100216902 or LOC100383169 or LOC100216902 or GRMZM2G433002 or LOC100216902 or LOC103627510 or LOC100216902 or LOC103627511 or LOC100216902 or LOC542694 or LOC100216902 or LOC100502341 or LOC100216902 or LOC103646099 or LOC100216902 or LOC100278796 or LOC100216902 or LOC103647590 or LOC100216902 or LOC103647590 or LOC100216902 or LOC103649312 or LOC100216902 or LOC100193420 or LOC100216902 or LOC103644824 or LOC100216902 or LOC100283760 or LOC103635012 or GRMZM2G049565 or LOC103635012 or LOC100286019 or LOC103635012 or LOC100383169 or LOC103635012 or GRMZM2G433002 or LOC103635012 or LOC103627510 or LOC103635012 or LOC103627511 or LOC103635012 or LOC542694 or LOC103635012 or LOC100502341 or LOC103635012 or LOC103646099 or LOC103635012 or LOC100278796 or LOC103635012 or LOC103647590 or LOC103635012 or LOC103647590 or LOC103635012 or LOC103649312 or LOC103635012 or LOC100193420 or LOC103635012 or LOC103644824 or LOC103635012 or LOC100283760 or GRMZM2G049565 or LOC100286019 or GRMZM2G049565 or LOC100383169 or GRMZM2G049565 or GRMZM2G433002 or GRMZM2G049565 or LOC103627510 or GRMZM2G049565 or LOC103627511 or GRMZM2G049565 or LOC542694 or GRMZM2G049565 or LOC100502341 or GRMZM2G049565 or LOC103646099 or GRMZM2G049565 or LOC100278796 or GRMZM2G049565 or LOC103647590 or GRMZM2G049565 or LOC103647590 or GRMZM2G049565 or LOC103649312 or GRMZM2G049565 or LOC100193420 or GRMZM2G049565 or LOC103644824 or GRMZM2G049565 or LOC100283760 or LOC100286019 or LOC100383169 or LOC100286019 or GRMZM2G433002 or LOC100286019 or LOC103627510 or LOC100286019 or LOC103627511 or LOC100286019 or LOC542694 or LOC100286019 or LOC100502341 or LOC100286019 or LOC103646099 or LOC100286019 or LOC100278796 or LOC100286019 or LOC103647590 or LOC100286019 or LOC103647590 or LOC100286019 or LOC103649312 or LOC100286019 or LOC100193420 or LOC100286019 or LOC103644824 or LOC100286019 or LOC100283760 or LOC100383169 or GRMZM2G433002 or LOC100383169 or LOC103627510 or LOC100383169 or LOC103627511 or LOC100383169 or LOC542694 or LOC100383169 or LOC100502341 or LOC100383169 or LOC103646099 or LOC100383169 or LOC100278796 or LOC100383169 or LOC103647590 or LOC100383169 or LOC103647590 or LOC100383169 or LOC103649312 or LOC100383169 or LOC100193420 or LOC100383169 or LOC103644824 or LOC100383169 or LOC100283760 or GRMZM2G433002 or LOC103627510 or GRMZM2G433002 or LOC103627511 or GRMZM2G433002 or LOC542694 or GRMZM2G433002 or LOC100502341 or GRMZM2G433002 or LOC103646099 or GRMZM2G433002 or LOC100278796 or GRMZM2G433002 or LOC103647590 or GRMZM2G433002 or LOC103647590 or GRMZM2G433002 or LOC103649312 or GRMZM2G433002 or LOC100193420 or GRMZM2G433002 or LOC103644824 or GRMZM2G433002 or LOC100283760 or LOC103627510 or LOC103627511 or LOC103627510 or LOC542694 or LOC103627510 or LOC100502341 or LOC103627510 or LOC103646099 or LOC103627510 or LOC100278796 or LOC103627510 or LOC103647590 or LOC103627510 or LOC103647590 or LOC103627510 or LOC103649312 or LOC103627510 or LOC100193420 or LOC103627510 or LOC103644824 or LOC103627510 or LOC100283760 or LOC103627511 or LOC542694 or LOC103627511 or LOC100502341 or LOC103627511 or LOC103646099 or LOC103627511 or LOC100278796 or LOC103627511 or LOC103647590 or LOC103627511 or LOC103647590 or LOC103627511 or LOC103649312 or LOC103627511 or LOC100193420 or LOC103627511 or LOC103644824 or LOC103627511 or LOC100283760 or LOC542694 or LOC100502341 or LOC542694 or LOC103646099 or LOC542694 or LOC100278796 or LOC542694 or LOC103647590 or LOC542694 or LOC103647590 or LOC542694 or LOC103649312 or LOC542694 or LOC100193420 or LOC542694 or LOC103644824 or LOC542694 or LOC100283760 or LOC100502341 or LOC103646099 or LOC100502341 or LOC100278796 or LOC100502341 or LOC103647590 or LOC100502341 or LOC103647590 or LOC100502341 or LOC103649312 or LOC100502341 or LOC100193420 or LOC100502341 or LOC103644824 or LOC100502341 or LOC100283760 or LOC103646099 or LOC100278796 or LOC103646099 or LOC103647590 or LOC103646099 or LOC103647590 or LOC103646099 or LOC103649312 or LOC103646099 or LOC100193420 or LOC103646099 or LOC103644824 or LOC103646099 or LOC100283760 or LOC100278796 or LOC103647590 or LOC100278796 or LOC103647590 or LOC100278796 or LOC103649312 or LOC100278796 or LOC100193420 or LOC100278796 or LOC103644824 or LOC100278796 or LOC100283760 or LOC103647590 or LOC103647590 or LOC103647590 or LOC103649312 or LOC103647590 or LOC100193420 or LOC103647590 or LOC103644824 or LOC103647590 or LOC100283760 or LOC103647590 or LOC103649312 or LOC103647590 or LOC100193420 or LOC103647590 or LOC103644824 or LOC103647590 or LOC100283760 or LOC103649312 or LOC100193420 or LOC103649312 or LOC103644824 or LOC103649312 or LOC100283760 or LOC100193420 or LOC103644824 or LOC100193420 or LOC100283760 or LOC103644824 or LOC100283760.
- H2O + arachidoyl-CoA ⇌ CoA + Arachidic_Acid in the  Mesophyll cytosol. MR00680[d], encoded by LOC100191529 or LOC100277871 or LOC100191529 or LOC100286193 or LOC100191529 or LOC100273486 or LOC100191529 or LOC100216902 or LOC100191529 or LOC103635012 or LOC100191529 or GRMZM2G049565 or LOC100191529 or LOC100286019 or LOC100191529 or LOC100383169 or LOC100191529 or GRMZM2G433002 or LOC100191529 or LOC103627510 or LOC100191529 or LOC103627511 or LOC100191529 or LOC542694 or LOC100191529 or LOC100502341 or LOC100191529 or LOC103646099 or LOC100191529 or LOC100278796 or LOC100191529 or LOC103647590 or LOC100191529 or LOC103647590 or LOC100191529 or LOC103649312 or LOC100191529 or LOC100193420 or LOC100191529 or LOC103644824 or LOC100191529 or LOC100283760 or LOC100277871 or LOC100286193 or LOC100277871 or LOC100273486 or LOC100277871 or LOC100216902 or LOC100277871 or LOC103635012 or LOC100277871 or GRMZM2G049565 or LOC100277871 or LOC100286019 or LOC100277871 or LOC100383169 or LOC100277871 or GRMZM2G433002 or LOC100277871 or LOC103627510 or LOC100277871 or LOC103627511 or LOC100277871 or LOC542694 or LOC100277871 or LOC100502341 or LOC100277871 or LOC103646099 or LOC100277871 or LOC100278796 or LOC100277871 or LOC103647590 or LOC100277871 or LOC103647590 or LOC100277871 or LOC103649312 or LOC100277871 or LOC100193420 or LOC100277871 or LOC103644824 or LOC100277871 or LOC100283760 or LOC100286193 or LOC100273486 or LOC100286193 or LOC100216902 or LOC100286193 or LOC103635012 or LOC100286193 or GRMZM2G049565 or LOC100286193 or LOC100286019 or LOC100286193 or LOC100383169 or LOC100286193 or GRMZM2G433002 or LOC100286193 or LOC103627510 or LOC100286193 or LOC103627511 or LOC100286193 or LOC542694 or LOC100286193 or LOC100502341 or LOC100286193 or LOC103646099 or LOC100286193 or LOC100278796 or LOC100286193 or LOC103647590 or LOC100286193 or LOC103647590 or LOC100286193 or LOC103649312 or LOC100286193 or LOC100193420 or LOC100286193 or LOC103644824 or LOC100286193 or LOC100283760 or LOC100273486 or LOC100216902 or LOC100273486 or LOC103635012 or LOC100273486 or GRMZM2G049565 or LOC100273486 or LOC100286019 or LOC100273486 or LOC100383169 or LOC100273486 or GRMZM2G433002 or LOC100273486 or LOC103627510 or LOC100273486 or LOC103627511 or LOC100273486 or LOC542694 or LOC100273486 or LOC100502341 or LOC100273486 or LOC103646099 or LOC100273486 or LOC100278796 or LOC100273486 or LOC103647590 or LOC100273486 or LOC103647590 or LOC100273486 or LOC103649312 or LOC100273486 or LOC100193420 or LOC100273486 or LOC103644824 or LOC100273486 or LOC100283760 or LOC100216902 or LOC103635012 or LOC100216902 or GRMZM2G049565 or LOC100216902 or LOC100286019 or LOC100216902 or LOC100383169 or LOC100216902 or GRMZM2G433002 or LOC100216902 or LOC103627510 or LOC100216902 or LOC103627511 or LOC100216902 or LOC542694 or LOC100216902 or LOC100502341 or LOC100216902 or LOC103646099 or LOC100216902 or LOC100278796 or LOC100216902 or LOC103647590 or LOC100216902 or LOC103647590 or LOC100216902 or LOC103649312 or LOC100216902 or LOC100193420 or LOC100216902 or LOC103644824 or LOC100216902 or LOC100283760 or LOC103635012 or GRMZM2G049565 or LOC103635012 or LOC100286019 or LOC103635012 or LOC100383169 or LOC103635012 or GRMZM2G433002 or LOC103635012 or LOC103627510 or LOC103635012 or LOC103627511 or LOC103635012 or LOC542694 or LOC103635012 or LOC100502341 or LOC103635012 or LOC103646099 or LOC103635012 or LOC100278796 or LOC103635012 or LOC103647590 or LOC103635012 or LOC103647590 or LOC103635012 or LOC103649312 or LOC103635012 or LOC100193420 or LOC103635012 or LOC103644824 or LOC103635012 or LOC100283760 or GRMZM2G049565 or LOC100286019 or GRMZM2G049565 or LOC100383169 or GRMZM2G049565 or GRMZM2G433002 or GRMZM2G049565 or LOC103627510 or GRMZM2G049565 or LOC103627511 or GRMZM2G049565 or LOC542694 or GRMZM2G049565 or LOC100502341 or GRMZM2G049565 or LOC103646099 or GRMZM2G049565 or LOC100278796 or GRMZM2G049565 or LOC103647590 or GRMZM2G049565 or LOC103647590 or GRMZM2G049565 or LOC103649312 or GRMZM2G049565 or LOC100193420 or GRMZM2G049565 or LOC103644824 or GRMZM2G049565 or LOC100283760 or LOC100286019 or LOC100383169 or LOC100286019 or GRMZM2G433002 or LOC100286019 or LOC103627510 or LOC100286019 or LOC103627511 or LOC100286019 or LOC542694 or LOC100286019 or LOC100502341 or LOC100286019 or LOC103646099 or LOC100286019 or LOC100278796 or LOC100286019 or LOC103647590 or LOC100286019 or LOC103647590 or LOC100286019 or LOC103649312 or LOC100286019 or LOC100193420 or LOC100286019 or LOC103644824 or LOC100286019 or LOC100283760 or LOC100383169 or GRMZM2G433002 or LOC100383169 or LOC103627510 or LOC100383169 or LOC103627511 or LOC100383169 or LOC542694 or LOC100383169 or LOC100502341 or LOC100383169 or LOC103646099 or LOC100383169 or LOC100278796 or LOC100383169 or LOC103647590 or LOC100383169 or LOC103647590 or LOC100383169 or LOC103649312 or LOC100383169 or LOC100193420 or LOC100383169 or LOC103644824 or LOC100383169 or LOC100283760 or GRMZM2G433002 or LOC103627510 or GRMZM2G433002 or LOC103627511 or GRMZM2G433002 or LOC542694 or GRMZM2G433002 or LOC100502341 or GRMZM2G433002 or LOC103646099 or GRMZM2G433002 or LOC100278796 or GRMZM2G433002 or LOC103647590 or GRMZM2G433002 or LOC103647590 or GRMZM2G433002 or LOC103649312 or GRMZM2G433002 or LOC100193420 or GRMZM2G433002 or LOC103644824 or GRMZM2G433002 or LOC100283760 or LOC103627510 or LOC103627511 or LOC103627510 or LOC542694 or LOC103627510 or LOC100502341 or LOC103627510 or LOC103646099 or LOC103627510 or LOC100278796 or LOC103627510 or LOC103647590 or LOC103627510 or LOC103647590 or LOC103627510 or LOC103649312 or LOC103627510 or LOC100193420 or LOC103627510 or LOC103644824 or LOC103627510 or LOC100283760 or LOC103627511 or LOC542694 or LOC103627511 or LOC100502341 or LOC103627511 or LOC103646099 or LOC103627511 or LOC100278796 or LOC103627511 or LOC103647590 or LOC103627511 or LOC103647590 or LOC103627511 or LOC103649312 or LOC103627511 or LOC100193420 or LOC103627511 or LOC103644824 or LOC103627511 or LOC100283760 or LOC542694 or LOC100502341 or LOC542694 or LOC103646099 or LOC542694 or LOC100278796 or LOC542694 or LOC103647590 or LOC542694 or LOC103647590 or LOC542694 or LOC103649312 or LOC542694 or LOC100193420 or LOC542694 or LOC103644824 or LOC542694 or LOC100283760 or LOC100502341 or LOC103646099 or LOC100502341 or LOC100278796 or LOC100502341 or LOC103647590 or LOC100502341 or LOC103647590 or LOC100502341 or LOC103649312 or LOC100502341 or LOC100193420 or LOC100502341 or LOC103644824 or LOC100502341 or LOC100283760 or LOC103646099 or LOC100278796 or LOC103646099 or LOC103647590 or LOC103646099 or LOC103647590 or LOC103646099 or LOC103649312 or LOC103646099 or LOC100193420 or LOC103646099 or LOC103644824 or LOC103646099 or LOC100283760 or LOC100278796 or LOC103647590 or LOC100278796 or LOC103647590 or LOC100278796 or LOC103649312 or LOC100278796 or LOC100193420 or LOC100278796 or LOC103644824 or LOC100278796 or LOC100283760 or LOC103647590 or LOC103647590 or LOC103647590 or LOC103649312 or LOC103647590 or LOC100193420 or LOC103647590 or LOC103644824 or LOC103647590 or LOC100283760 or LOC103647590 or LOC103649312 or LOC103647590 or LOC100193420 or LOC103647590 or LOC103644824 or LOC103647590 or LOC100283760 or LOC103649312 or LOC100193420 or LOC103649312 or LOC103644824 or LOC103649312 or LOC100283760 or LOC100193420 or LOC103644824 or LOC100193420 or LOC100283760 or LOC103644824 or LOC100283760.